AGORA2 Klebsiella pneumoniae UHKPC81: Pentose phosphate pathway
Organism: Klebsiella pneumoniae UHKPC81
31 reactions and 59 genes.
Reactions are grouped by the subsystem they have in other AGORA2 strains.

1. Deoxyribokinase, EC 2.7.1.15
   ATP + 2-deoxy-D-ribose → 2-deoxy-D-ribose 5-phosphate(2-) + ADP + H+  (cytoplasm)
   Genes: WP_004211174.1 or WP_004176178.1 or HK36_RS12780 or HK36_RS00805 or HK36_RS06185
   Rhea 30874; KEGG R02750; MetaNetX MNXR97781

2. 2-Deoxy-D-ribose-5-phosphate acetaldehyde-lyase, EC 4.1.2.4
   2-deoxy-D-ribose 5-phosphate(2-) ⇌ Acetaldehyde + Glyceraldehyde 3-phosphate  (cytoplasm)
   Genes: HK36_RS02200 or HK36_RS12395
   MetaNetX MNXR50871

3. Transaldolase, EC 2.2.1.2
   Glyceraldehyde 3-phosphate + Sedoheptulose 7-phosphate ⇌ D-Erythrose 4-phosphate + D-Fructose 6-phosphate  (cytoplasm)
   Genes: 1284812.3.158_41.peg or 1284812.3.4262_41.peg or 1284812.3.4801_41.peg
   KEGG R01827; MetaNetX MNXR104715

4. Sedoheptulose 1,7-bisphosphate D-glyceraldehyde-3-phosphate-lyase, EC 4.1.2.13
   Sedoheptulose 1,7-bisphosphate ⇌ Dihydroxyacetone phosphate + D-Erythrose 4-phosphate  (cytoplasm)
   Genes: HK36_RS12255 or HK36_RS06180 or HK36_RS23115 or WP_020802701.1
   MetaNetX MNXR2186

5. Transketolase, EC 2.2.1.1
   D-Erythrose 4-phosphate + D-xylulose 5-phosphate(2-) ⇌ D-Fructose 6-phosphate + Glyceraldehyde 3-phosphate  (cytoplasm)
   Genes: 1284812.3.159_42.peg or 1284812.3.375_43.peg or 1284812.3.376_44.peg or 1284812.3.4147_43.peg or 1284812.3.4148_44.peg
   KEGG R01830; MetaNetX MNXR104869

6. D-xylulose-5-phosphate:thiamin diphosphate glycolaldehydetransferase
   H+ + Thiamine diphosphate + D-xylulose 5-phosphate(2-) ⇌ alpha,beta-Dihydroxyethyl-ThDP + Glyceraldehyde 3-phosphate  (cytoplasm)
   Genes: WP_020802611.1

7. Transketolase, EC 2.2.1.1
   alpha-D-Ribose 5-phosphate + D-xylulose 5-phosphate(2-) ⇌ Glyceraldehyde 3-phosphate + Sedoheptulose 7-phosphate  (cytoplasm)
   Genes: 1284812.3.159_42.peg or 1284812.3.375_43.peg or 1284812.3.376_44.peg or 1284812.3.4147_43.peg or 1284812.3.4148_44.peg
   MetaNetX MNXR104868

8. ATPSedoheptulose 7-phosphate 1-phosphotransferase, EC 2.7.1.11
   ATP + Sedoheptulose 7-phosphate → ADP + H+ + Sedoheptulose 1,7-bisphosphate  (cytoplasm)
   Genes: HK36_RS03150 or HK36_RS03295
   MetaNetX MNXR4174

9. 2-Deoxy-D-Ribose 1-Phosphate 1, 5-Phosphomutase Ec:5.4.2.7
   2-Deoxy-D-ribose 1-phosphate ⇌ 2-deoxy-D-ribose 5-phosphate(2-)  (cytoplasm)
   Genes: WP_004178550.1 or HK36_RS02210 or HK36_RS22230
   MetaNetX MNXR4396

10. glucose 6-phosphate dehydrogenase
   D-Glucose 6-phosphate + NADP+ → 6-phospho-D-glucono-1,5-lactone + H+ + NADPH  (cytoplasm)
   Genes: HK36_RS12635 or WP_002911427.1

11. 6-Phosphogluconolactonase, EC 3.1.1.31
   6-phospho-D-glucono-1,5-lactone + H2O → 6-Phospho-D-gluconate + H+  (cytoplasm)
   Genes: 1284812.3.1032_32.peg
   Rhea 12559; KEGG R02035; MetaNetX MNXR102539

12. 6-phosphogluconate dehydratase, EC 4.2.1.12
   6-Phospho-D-gluconate → 2-Dehydro-3-deoxy-D-gluconate 6-phosphate + H2O  (cytoplasm)
   Genes: 1284812.3.2658_2.peg
   MetaNetX MNXR1874

13. 2-dehydro-3-deoxy-phosphogluconate aldolase, EC 4.1.2.14
   2-Dehydro-3-deoxy-D-gluconate 6-phosphate → Glyceraldehyde 3-phosphate + Pyruvate  (cytoplasm)

14. Phosphogluconate Dehydrogenase, EC 1.1.1.351, 1.1.1.44
   6-Phospho-D-gluconate + NADP+ → CO2 + NADPH + D-ribulose 5-phosphate(2-)  (cytoplasm)
   Genes: 1284812.3.4671_18.peg
   Rhea 10119; KEGG R01528; MetaNetX MNXR100389

15. Ribulose 5-Phosphate 3-Epimerase, EC 5.1.3.1
   D-ribulose 5-phosphate(2-) ⇌ D-xylulose 5-phosphate(2-)  (cytoplasm)
   Genes: HK36_RS01380 or HK36_RS12385 or HK36_RS08160 or WP_002920259.1
   KEGG R01529; MetaNetX MNXR104083

16. Ribose-5-Phosphate Isomerase, EC 5.3.1.6
   alpha-D-Ribose 5-phosphate ⇌ D-ribulose 5-phosphate(2-)  (cytoplasm)
   Genes: 1284812.3.2744_39.peg
   MetaNetX MNXR104084

17. Glucose dehydrogenase (ubiquinone-8 as acceptor), periplasmatic
   D-glucose [periplasm] + H2O [periplasm] + Ubiquinone-8 [cytoplasm] → D-gluconate [periplasm] + H+ [periplasm] + Ubiquinol-8 [cytoplasm]

18. beta-D-Glucose:quinone 1-oxoreductase (menaquinone)
   beta D-glucose + Menaquinone 8 ⇌ Gluconolactone + Menaquinol 8  (cytoplasm)
   Genes: 1284812.3.1133_17.peg

19. D-Glucono-1,5-lactone lactonohydrolase, EC 3.1.1.17
   Gluconolactone + H2O ⇌ D-gluconate + H+  (cytoplasm)
   Genes: HK36_RS16320 or WP_004174805.1 or WP_044784710.1
   MetaNetX MNXR5689

20. gluconate 2-dehydrogenase (acceptor), EC 1.1.99.3
   FAD + D-gluconate → 2-Dehydro-D-gluconate + FADH2  (cytoplasm)
   Genes: HK36_RS00975 or HK36_RS00980 or HK36_RS00970
   MetaNetX MNXR82947

21. D-gluconate:NAPD oxidoreductase, EC 1.1.1.215
   D-gluconate + NADP+ ⇌ 2-Dehydro-D-gluconate + H+ + NADPH  (cytoplasm)
   Genes: WP_002908285.1 or WP_004194026.1
   MetaNetX MNXR6884

22. Gluconate dehydratase, EC 4.2.1.39
   D-gluconate → 2-Dehydro-3-deoxy-D-gluconate + H2O  (cytoplasm)
   Genes: WP_002917960.1
   MetaNetX MNXR7637

23. gluconokinase, EC 2.7.1.12
   ATP + D-gluconate → 6-Phospho-D-gluconate + ADP + H+  (cytoplasm)
   Genes: HK36_RS07940 or WP_002920775.1 or WP_002920775.1 or HK36_RS07940
   Rhea 19436; KEGG R01737; MetaNetX MNXR100390

24. beta-D-Glucose:quinone 1-oxoreductase (ubiquinone), irreversible
   beta D-glucose + Ubiquinone-8 → Gluconolactone + Ubiquinol-8  (cytoplasm)
   Genes: 1284812.3.1133_17.peg

25. ATP:Sedoheptulose 1-Phosphotransferase, EC 2.7.1.3
   Sedoheptulose + ATP ⇌ Sedoheptulose 1-phosphate + ADP + H+  (cytoplasm)
   Genes: HK36_RS11875
   KEGG R03819

26. Phosphopentomutase, EC 5.4.2.-, 5.4.2.2, 5.4.2.7
   alpha-D-Ribose 1-phosphate ⇌ alpha-D-Ribose 5-phosphate  (cytoplasm)
   Genes: WP_004178550.1 or HK36_RS02210 or HK36_RS22230
   MetaNetX MNXR103115

27. Phosphoribosylpyrophosphate Synthetase, EC 2.7.6.1
   ATP + alpha-D-Ribose 5-phosphate ⇌ AMP + H+ + 5-Phospho-alpha-D-ribose 1-diphosphate  (cytoplasm)
   Genes: HK36_RS03925 or WP_002910407.1 or WP_002915217.1
   MetaNetX MNXR103215

28. Ribokinase, EC 2.7.1.15
   ATP + D-ribose → ADP + H+ + alpha-D-Ribose 5-phosphate  (cytoplasm)
   Genes: WP_004176178.1 or WP_004211174.1 or HK36_RS12780 or HK36_RS00805 or HK36_RS06185
   MetaNetX MNXR103431

29. D-Ribulokinase, EC 2.7.1.47
   ATP + D-ribulose → ADP + H+ + D-ribulose 5-phosphate(2-)  (cytoplasm)
   Genes: HK36_RS02610 or WP_020802819.1 or HK36_RS23125 or WP_012541053.1 or HK36_RS23105

30. L-ribulokinase (L-ribulose), EC 2.7.1.16
   ATP + L-Ribulose → ADP + H+ + L-Ribulose 5-phosphate  (cytoplasm)
   Genes: WP_020802819.1 or HK36_RS02610
   MetaNetX MNXR5448

31. Xylulokinase, EC 2.7.1.17
   ATP + D-xylulose → ADP + H+ + D-xylulose 5-phosphate(2-)  (cytoplasm)
   Genes: HK36_RS23150 or HK36_RS12400 or HK36_RS16590
   KEGG R01639; MetaNetX MNXR105255

Genes: HK36_RS00975, HK36_RS00980, HK36_RS00970, WP_004211174.1, WP_004176178.1, HK36_RS12780, HK36_RS00805, HK36_RS06185, HK36_RS02200, HK36_RS12395, 1284812.3.2658_2.peg, HK36_RS12255, HK36_RS06180, HK36_RS23115, WP_020802701.1, HK36_RS16320, WP_004174805.1, WP_044784710.1, HK36_RS12635, WP_002911427.1, WP_002917960.1, WP_002908285.1, WP_004194026.1, 1284812.3.4671_18.peg, HK36_RS07940, WP_002920775.1, 1284812.3.1133_17.peg, HK36_RS11875, HK36_RS03150, HK36_RS03295, 1284812.3.1032_32.peg, WP_004178550.1, HK36_RS02210, HK36_RS22230, HK36_RS03925, WP_002910407.1, WP_002915217.1, HK36_RS02610, WP_020802819.1, HK36_RS23125, WP_012541053.1, HK36_RS23105, HK36_RS01380, HK36_RS12385, HK36_RS08160, WP_002920259.1, 1284812.3.2744_39.peg, 1284812.3.158_41.peg, 1284812.3.4262_41.peg, 1284812.3.4801_41.peg, WP_020802611.1, 1284812.3.159_42.peg, 1284812.3.375_43.peg, 1284812.3.376_44.peg, 1284812.3.4147_43.peg, 1284812.3.4148_44.peg, HK36_RS23150, HK36_RS12400, HK36_RS16590